Central Metabolism in an organism or community that the file does not name
Subsystem of SRR9221952.asm1 (Gibbons-Lab/2021_microbiome_course_data), a genome-scale metabolic model of an organism or community that the file does not name. It holds 4 reactions and 2 genes.
The model file names no subsystems; reactions are grouped by the subsystem or pathway that their identifiers have in BiGG, VMH, KEGG or MetaCyc, so a group may be only a fragment of its pathway.

reaction | equation | compartment | EC | gene rule | PMID
13PPDH: 1,3-propanediol dehydrogenase | 3-Hydroxypropanal + H+ + NADH <-> 1,3-Propanediol + NAD+ | cytosol | 1.1.1.202 | k141_962_59 | -
IBTMr: Isobutyryl-CoA mutase | Butanoyl-CoA <-> Isobutyryl-CoA | cytosol | 5.4.99.13 | - | -
INS2D: Inositol 2-dehydrogenase | Myo-Inositol + NAD+ -> 2-Inosose + H+ + NADH | cytosol | 1.1.1.18 | - | -
PPDK: Pyruvate,phosphate dikinase. | ATP + Phosphate + Pyruvate -> AMP + H+ + Phosphoenolpyruvate + Diphosphate | cytosol | 2.7.9.1 | k141_149_23 | -

Genes: k141_962_59, k141_149_23